Caccovivens_sp944383685_corn_gapFilled_adapted (ParkinsonLab/Chicken_microbiome): gamma-resorcylate degradation I
Organism: an organism or community that the file does not name
3 reactions and 1 gene.

- H+ + NADH + Maleylacetate -> NAD + 3-Oxoadipate in the cytosol. 3-oxoadipate:NAD+ oxidoreductase (EC 1.3.1.32), encoded by k141_49_1966_542.
- H+ + NADPH + Maleylacetate -> NADP + 3-Oxoadipate in the cytosol. 3-oxoadipate:NADP+ oxidoreductase (EC 1.3.1.32), encoded by k141_49_1966_542.
- H+ + NADH + 5-Methylmaleylacetate -> NAD + 2-Methyl-3-oxoadipate in the cytosol. maleylacetate reductase (EC 1.3.1.32), encoded by k141_49_1966_542.